One subsystem of AGORA2 Streptococcus pneumoniae GA02714, a genome-scale metabolic model of Streptococcus pneumoniae GA02714, version 2.01: 144 reactions and 124 genes.

- 4-Aminobenzoate [extracellular space] + H+ [extracellular space] => 4-Aminobenzoate [cytosol] + H+ [cytosol]. 4-aminobenzoic acid transport via proton symport, no gene assigned.
- Acetaldehyde [extracellular space] <=> Acetaldehyde [cytosol]. Acetaldehyde Reversible Transport, no gene assigned.
- N-acetyl-D-glucosamine [extracellular space] + H+ [extracellular space] => N-acetyl-D-glucosamine [cytosol] + H+ [cytosol]. N-acetylglucosamine transport via proton symport irreversible, no gene assigned.
- N-acetyl-D-glucosamine [extracellular space] + Phosphoenolpyruvate [cytosol] => N-acetyl-D-glucosamine 6-phosphate(2-) [cytosol] + Pyruvate [cytosol]. N-Acetyl-D-glucosamine transport via PEP:Pyr PTS (EC 2.7.1.69), encoded by CN53_RS11965 and CN53_RS11965 and CN53_RS09555 and unknown gene.
- N-acetylneuraminate [extracellular space] + ATP [cytosol] + H2O [cytosol] => N-acetylneuraminate [cytosol] + ADP [cytosol] + H+ [cytosol] + phosphate [cytosol]. N-acetylneuraminic acid uptake via ABC transporter, no gene assigned.
- Acetate [extracellular space] <=> Acetate [cytosol]. acetate transporter, no gene assigned.
- Adenine [extracellular space] + H+ [extracellular space] => Adenine [cytosol] + H+ [cytosol]. adenine transport in via proton symport, no gene assigned.
- L-alanyl-L-aspartate [extracellular space] + ATP [cytosol] + H2O [cytosol] => ADP [cytosol] + L-alanyl-L-aspartate [cytosol] + H+ [cytosol] + phosphate [cytosol]. L-alanyl-L-aspartate transport via ABC system, encoded by CN53_RS12900 or CN53_RS12910 or CN53_RS12905 or (CN53_RS05655 or CN53_RS12920 or CN53_RS08030 or CN53_RS11155 or CN53_RS15310).
- L-alanyl-L-glutamine [extracellular space] + ATP [cytosol] + H2O [cytosol] => ADP [cytosol] + L-alanyl-L-glutamine [cytosol] + H+ [cytosol] + phosphate [cytosol]. L-alanyl-L-glutamine transport via ABC system, encoded by CN53_RS12900 or CN53_RS12910 or CN53_RS12905 or (CN53_RS05655 or CN53_RS11155 or CN53_RS15310 or CN53_RS12920 or CN53_RS08030).
- L-alanyl-L-glutamate [extracellular space] + ATP [cytosol] + H2O [cytosol] => ADP [cytosol] + L-alanyl-L-glutamate [cytosol] + H+ [cytosol] + phosphate [cytosol]. L-alanyl-L-glutamate transport via ABC system, encoded by CN53_RS12900 or CN53_RS12910 or CN53_RS12905 or (CN53_RS05655 or CN53_RS12920 or CN53_RS08030 or CN53_RS15310 or CN53_RS11155).
- L-alanylglycine [extracellular space] + ATP [cytosol] + H2O [cytosol] => ADP [cytosol] + L-alanylglycine [cytosol] + H+ [cytosol] + phosphate [cytosol]. L-alanylglycine transport via ABC system, encoded by CN53_RS12900 or CN53_RS12910 or CN53_RS12905 or (CN53_RS08030 or CN53_RS12920 or CN53_RS15310 or CN53_RS11155 or CN53_RS05655).
- L-alanyl-L-histidine [extracellular space] + ATP [cytosol] + H2O [cytosol] => ADP [cytosol] + L-alanyl-L-histidine [cytosol] + H+ [cytosol] + phosphate [cytosol]. L-alanyl-L-histidine transport via ABC system, encoded by CN53_RS12900 or CN53_RS12910 or CN53_RS12905 or (CN53_RS12920 or CN53_RS08030 or CN53_RS11155 or CN53_RS15310 or CN53_RS05655).
- L-alanyl-L-leucine [extracellular space] + ATP [cytosol] + H2O [cytosol] => ADP [cytosol] + L-alanyl-L-leucine [cytosol] + H+ [cytosol] + phosphate [cytosol]. L-alanyl-L-leucine transport via ABC system, encoded by CN53_RS12900 or CN53_RS12910 or CN53_RS12905 or (CN53_RS05655 or CN53_RS11155 or CN53_RS15310 or CN53_RS08030 or CN53_RS12920).
- L-alanyl-L-threonine [extracellular space] + ATP [cytosol] + H2O [cytosol] => ADP [cytosol] + L-alanyl-L-threonine [cytosol] + H+ [cytosol] + phosphate [cytosol]. L-alanyl-L-threonine transport via ABC system, encoded by CN53_RS12900 or CN53_RS12910 or CN53_RS12905 or (CN53_RS05655 or CN53_RS11155 or CN53_RS15310 or CN53_RS08030 or CN53_RS12920).
- L-alanine [extracellular space] + H+ [extracellular space] <=> L-alanine [cytosol] + H+ [cytosol]. L-Alanine Reversible Transport via Proton Symport, no gene assigned.
- Arbutin [extracellular space] + Phosphoenolpyruvate [cytosol] => Arbutin 6-phosphate [cytosol] + Pyruvate [cytosol]. arbutin transport via PEP:Pyr PTS, encoded by CN53_RS09555 and unknown gene and CN53_RS06615 and CN53_RS06615 and CN53_RS06615.
- L-arabinose [extracellular space] + ATP [cytosol] + H2O [cytosol] => ADP [cytosol] + L-arabinose [cytosol] + H+ [cytosol] + phosphate [cytosol]. L-arabinose transport via ABC system (EC 3.6.3.17), encoded by ((CN53_RS12945 or CN53_RS04310) and (CN53_RS12940 or CN53_RS12440) and CN53_RS12950) or CN53_RS11445.
- L-arginine [extracellular space] + ATP [cytosol] + H2O [cytosol] => ADP [cytosol] + L-arginine [cytosol] + H+ [cytosol] + phosphate [cytosol]. L-arginine transport via ABC system (EC 3.6.3.21), encoded by 760744.3.508_30.peg or 760744.3.863_30.peg.
- L-arginine [extracellular space] + Ornithine [cytosol] <=> L-arginine [cytosol] + Ornithine [extracellular space]. Y+Lat2 Utilized Transport, encoded by 760744.3.2221.peg.
- L-arginine [extracellular space] + H+ [extracellular space] => L-arginine [cytosol] + H+ [cytosol]. L arginine transport in via proton symport, no gene assigned.
- L-asparagine [extracellular space] + H+ [extracellular space] <=> L-asparagine [cytosol] + H+ [cytosol]. L-asparagine reversible transport via proton symport, no gene assigned.
- L-aspartate [extracellular space] + H+ [extracellular space] <=> L-aspartate [cytosol] + H+ [cytosol]. L-aspartate reversible transport via proton symport, no gene assigned.
- calcium(2+) [extracellular space] + H+ [cytosol] => calcium(2+) [cytosol] + H+ [extracellular space]. Calcium transport via proton antiport, irreversible, no gene assigned.
- ATP [cytosol] + Cadmium [cytosol] + H2O [cytosol] => ADP [cytosol] + Cadmium [extracellular space] + H+ [cytosol] + phosphate [cytosol]. cadmium transport out via ABC system (EC 3.6.3.3, 3.6.3.46), encoded by CN53_RS07275 or CN53_RS14130.
- Cadmium [cytosol] + H+ [extracellular space] + potassium [extracellular space] <=> Cadmium [extracellular space] + H+ [cytosol] + potassium [cytosol]. cadmium transport out via antiport, reversible, encoded by CN53_RS12745.
- potassium [extracellular space] <=> potassium [cytosol]. potassium transport via uniport reversible (facilitated diffusion), no gene assigned.
- H+ [extracellular space] + potassium [cytosol] => H+ [cytosol] + potassium [extracellular space]. potassium proton antiporter irreversible, encoded by (CN53_RS04265 or CN53_RS06205) or (CN53_RS04270 or CN53_RS06210).
- H+ [extracellular space] + potassium [extracellular space] + Zinc [cytosol] <=> H+ [cytosol] + potassium [cytosol] + Zinc [extracellular space]. Zinc transport out via antiport, encoded by CN53_RS12745.
- ATP [cytosol] + H2O [cytosol] + Zinc [extracellular space] => ADP [cytosol] + H+ [cytosol] + phosphate [cytosol] + Zinc [cytosol]. zinc transport via ABC system (EC 3.6.3.5), encoded by unknown gene and CN53_RS14550 and CN53_RS14555.
- cellobiose [extracellular space] + Phosphoenolpyruvate [cytosol] => 6-Phospho-beta-D-glucosyl-(1,4)-D-glucose [cytosol] + Pyruvate [cytosol]. cellobiose transport via PEPPyr PTS, encoded by ((CN53_RS13620 or CN53_RS12495 or CN53_RS06180 or CN53_RS05410 or CN53_RS12515 or CN53_RS05085) and (CN53_RS05075 or CN53_RS05400 or CN53_RS12500 or CN53_RS13630)) or (CN53_RS13625 or CN53_RS12505 or CN53_RS05390 or CN53_RS05080).
- ATP [cytosol] + L-cysteinylglycine [extracellular space] + H2O [cytosol] => ADP [cytosol] + L-cysteinylglycine [cytosol] + H+ [cytosol] + phosphate [cytosol]. L-cysteinylglycine transport via ABC system, encoded by CN53_RS12900 or CN53_RS12910 or CN53_RS12905 or (CN53_RS05655 or CN53_RS12920 or CN53_RS08030 or CN53_RS11155 or CN53_RS15310).
- CO2 [extracellular space] <=> CO2 [cytosol]. CO2 Transporter via Diffusion, no gene assigned.
- Co2+ [cytosol] <=> Co2+ [extracellular space]. cobalt transport in/out via permease (no H+), encoded by CN53_RS12300 or CN53_RS04775.
- ATP [cytosol] + L-cysteine [extracellular space] + H2O [cytosol] => ADP [cytosol] + L-cysteine [cytosol] + H+ [cytosol] + phosphate [cytosol]. L-cysteine transport via ABC system (EC 3.6.3.21), encoded by 760744.3.201_19.peg or 760744.3.664_19.peg.
- meso-2,6-Diaminoheptanedioate [extracellular space] + ATP [cytosol] + H2O [cytosol] => meso-2,6-Diaminoheptanedioate [cytosol] + ADP [cytosol] + H+ [cytosol] + phosphate [cytosol]. M-diaminopimelic acid ABC transport, no gene assigned.
- ATP [cytosol] + Gemcitabine [extracellular space] + H2O [cytosol] => ADP [cytosol] + Gemcitabine [cytosol] + H+ [cytosol] + phosphate [cytosol]. Gemcitabine (2,2-difluorodeoxycytidine) Purine nucleoside ABC transporter, encoded by 760744.3.885_22.peg or 760744.3.886_23.peg or 760744.3.887_24.peg or 760744.3.888_25.peg.
- 2,2-Difluorodeoxyuridine [cytosol] => 2,2-Difluorodeoxyuridine [extracellular space]. 2,2-Difluorodeoxyuridine export, encoded by 760744.3.885_22.peg or 760744.3.886_23.peg or 760744.3.887_24.peg or 760744.3.888_25.peg.
- Ethanol [extracellular space] + H+ [extracellular space] <=> Ethanol [cytosol] + H+ [cytosol]. ethanol reversible transport via proton symport, no gene assigned.
- ATP [cytosol] + Fe2+ [extracellular space] + H2O [cytosol] => ADP [cytosol] + Fe2+ [cytosol] + H+ [cytosol] + phosphate [cytosol]. iron (II) transport via ABC system, no gene assigned.
- ATP [cytosol] + Fe3+ [extracellular space] + H2O [cytosol] => ADP [cytosol] + Fe3+ [cytosol] + H+ [cytosol] + phosphate [cytosol]. iron (III) transport via ABC system (EC 3.6.3.30), no gene assigned.
- ATP [cytosol] + Folate [cytosol] + H2O [cytosol] => ADP [cytosol] + Folate [extracellular space] + H+ [cytosol] + phosphate [cytosol]. Folate Transport by ABCa11, encoded by 760744.3.2290_27.peg.
- Formate [extracellular space] <=> Formate [cytosol]. formate transport via diffusion, no gene assigned.
- D-Fructose [extracellular space] + Phosphoenolpyruvate [cytosol] => D-Fructose 1-phosphate [cytosol] + Pyruvate [cytosol]. D-fructose transport via PEP:Pyr PTS, encoded by (CN53_RS11645 or CN53_RS08165) and (CN53_RS11645 or CN53_RS08165) and (CN53_RS08165 or CN53_RS11645) and CN53_RS09555 and unknown gene.
- D-Fructose [extracellular space] <=> D-Fructose [cytosol]. Transport of D-Fructose via Uniport, no gene assigned.
- galactitol [extracellular space] + Phosphoenolpyruvate [cytosol] => Galactitol 1-phosphate [cytosol] + Pyruvate [cytosol]. Galactitol transport via PEP:Pyr PTS, encoded by unknown genes and CN53_RS09555.
- ATP [cytosol] + D-Galactose [extracellular space] + H2O [cytosol] => ADP [cytosol] + D-Galactose [cytosol] + H+ [cytosol] + phosphate [cytosol]. D-galactose transport via ABC system (EC 3.6.3.17), no gene assigned.
- D-Glucosamine [extracellular space] + Phosphoenolpyruvate [cytosol] => D-Glucosamine 6-phosphate [cytosol] + Pyruvate [cytosol]. D-glucosamine transport via PEP:Pyr PTS, encoded by CN53_RS09555 and unknown gene.
- glycolaldehyde [extracellular space] <=> glycolaldehyde [cytosol]. Glycoaldehydye reversible transport, no gene assigned.
- D-glucuronate [extracellular space] + H+ [extracellular space] <=> D-glucuronate [cytosol] + H+ [cytosol]. glucuronate transport in via proton symport, no gene assigned.
- ATP [cytosol] + D-glucose [extracellular space] + H2O [cytosol] => ADP [cytosol] + D-glucose [cytosol] + H+ [cytosol] + phosphate [cytosol]. D-glucose transport via ABC system (EC 3.6.3.17), encoded by (CN53_RS12950 and (CN53_RS04310 or CN53_RS12945) and (CN53_RS12440 or CN53_RS12940)) or CN53_RS11445.
- D-glucose [extracellular space] + Phosphoenolpyruvate [cytosol] => D-Glucose 6-phosphate [cytosol] + Pyruvate [cytosol]. D-glucose transport via PEP:Pyr PTS, encoded by (unknown gene and CN53_RS09555 and unknown genes or (CN53_RS07410 and CN53_RS07410).
- ATP [cytosol] + L-glutamine [extracellular space] + H2O [cytosol] => ADP [cytosol] + L-glutamine [cytosol] + H+ [cytosol] + phosphate [cytosol]. L-glutamine transport via ABC system (EC 3.6.3.21), encoded by 760744.3.1299_24.peg.
- L-glutamate [extracellular space] + H+ [extracellular space] <=> L-glutamate [cytosol] + H+ [cytosol]. L-glutamate transport via proton symport, reversible, no gene assigned.
- ATP [cytosol] + Glycyl-L-asparagine [extracellular space] + H2O [cytosol] => ADP [cytosol] + Glycyl-L-asparagine [cytosol] + H+ [cytosol] + phosphate [cytosol]. Glycyl-L-asparagine transport via ABC system, encoded by CN53_RS12900 or CN53_RS12910 or CN53_RS12905 or (CN53_RS05655 or CN53_RS08030 or CN53_RS12920 or CN53_RS15310 or CN53_RS11155).
- ATP [cytosol] + Glycyl-L-aspartate [extracellular space] + H2O [cytosol] => ADP [cytosol] + Glycyl-L-aspartate [cytosol] + H+ [cytosol] + phosphate [cytosol]. Glycyl-L-aspartate transport via ABC system, encoded by CN53_RS12900 or CN53_RS12910 or CN53_RS12905 or (CN53_RS05655 or CN53_RS11155 or CN53_RS15310 or CN53_RS08030 or CN53_RS12920).
- ATP [cytosol] + glycine betaine [extracellular space] + H2O [cytosol] => ADP [cytosol] + glycine betaine [cytosol] + H+ [cytosol] + phosphate [cytosol]. Glycine betaine transport via ABC system, encoded by CN53_RS12765 or CN53_RS12760.
- ATP [cytosol] + Gly-Cys [extracellular space] + H2O [cytosol] => ADP [cytosol] + Gly-Cys [cytosol] + H+ [cytosol] + phosphate [cytosol]. Gly-Cys ABC transporter, encoded by CN53_RS12900 or CN53_RS12910 or CN53_RS12905 or (CN53_RS12920 or CN53_RS08030 or CN53_RS15310 or CN53_RS11155 or CN53_RS05655).
- Glycerol [cytosol] <=> Glycerol [extracellular space]. Glycerol Transport via Channel, encoded by CN53_RS14610.
- ATP [cytosol] + Glycyl-L-glutamine [extracellular space] + H2O [cytosol] => ADP [cytosol] + Glycyl-L-glutamine [cytosol] + H+ [cytosol] + phosphate [cytosol]. Glycyl-L-glutamine transport via ABC system, encoded by CN53_RS12900 or CN53_RS12910 or CN53_RS12905 or (CN53_RS05655 or CN53_RS08030 or CN53_RS12920 or CN53_RS15310 or CN53_RS11155).
- ATP [cytosol] + Glycyl-L-glutamate [extracellular space] + H2O [cytosol] => ADP [cytosol] + Glycyl-L-glutamate [cytosol] + H+ [cytosol] + phosphate [cytosol]. Glycyl-L-glutamate transport via ABC system, encoded by CN53_RS12900 or CN53_RS12910 or CN53_RS12905 or (CN53_RS05655 or CN53_RS12920 or CN53_RS08030 or CN53_RS15310 or CN53_RS11155).
- Glycylleucine [extracellular space] + H+ [extracellular space] => Glycylleucine [cytosol] + H+ [cytosol]. Transport of Glycylleucine by the Apical Pept1 Amino Acid Transporters, encoded by CN53_RS12900 or CN53_RS12910 or CN53_RS12905 or (CN53_RS05655 or CN53_RS11155 or CN53_RS15310 or CN53_RS08030 or CN53_RS12920).
- ATP [cytosol] + Glycyl-L-methionine [extracellular space] + H2O [cytosol] => ADP [cytosol] + Glycyl-L-methionine [cytosol] + H+ [cytosol] + phosphate [cytosol]. Glycyl-L-methionine transport via ABC system, encoded by CN53_RS12900 or CN53_RS12910 or CN53_RS12905 or (CN53_RS08030 or CN53_RS12920 or CN53_RS11155 or CN53_RS15310 or CN53_RS05655).
- ATP [cytosol] + Glycylphenylalanine [extracellular space] + H2O [cytosol] => ADP [cytosol] + Glycylphenylalanine [cytosol] + H+ [cytosol] + phosphate [cytosol]. Glycyl-L-phenylalanine transport via ABC system, encoded by CN53_RS12900 or CN53_RS12910 or CN53_RS12905 or (CN53_RS15310 or CN53_RS11155 or CN53_RS08030 or CN53_RS12920 or CN53_RS05655).
- ATP [cytosol] + Glycylproline [extracellular space] + H2O [cytosol] => ADP [cytosol] + Glycylproline [cytosol] + H+ [cytosol] + phosphate [cytosol]. Glycyl-L-proline transport via ABC system, encoded by CN53_RS12900 or CN53_RS12910 or CN53_RS12905 or (CN53_RS05655 or CN53_RS08030 or CN53_RS12920 or CN53_RS11155 or CN53_RS15310).
- ATP [cytosol] + Glycyl-L-tyrosine [extracellular space] + H2O [cytosol] => ADP [cytosol] + Glycyl-L-tyrosine [cytosol] + H+ [cytosol] + phosphate [cytosol]. Glycyl-L-tyrosine transport via ABC system, encoded by CN53_RS12900 or CN53_RS12910 or CN53_RS12905 or (CN53_RS05655 or CN53_RS08030 or CN53_RS12920 or CN53_RS11155 or CN53_RS15310).
- H2O [extracellular space] <=> H2O [cytosol]. H2O Transport via Diffusion, no gene assigned.
- Hydrogen sulfide [extracellular space] <=> Hydrogen sulfide [cytosol]. h2s transport (diffusion), no gene assigned.
- ATP [cytosol] + H2O [cytosol] + Protoheme [extracellular space] => ADP [cytosol] + H+ [cytosol] + Protoheme [cytosol] + phosphate [cytosol]. Heme transport via ABC system (EC 3.6.3.41), no gene assigned.
- ATP [cytosol] + H2O [cytosol] + Hg2+ [cytosol] => ADP [cytosol] + H+ [cytosol] + Hg2+ [extracellular space] + phosphate [cytosol]. Mercury (Hg+2) ABC transporter, encoded by CN53_RS14130 or CN53_RS07275.
- H+ [extracellular space] + L-histidine [extracellular space] <=> H+ [cytosol] + L-histidine [cytosol]. L-histidine reversible transport via proton symport, no gene assigned.
- 4-Amino-5-hydroxymethyl-2-methylpyrimidine [extracellular space] + ATP [cytosol] + H2O [cytosol] => 4-Amino-5-hydroxymethyl-2-methylpyrimidine [cytosol] + ADP [cytosol] + H+ [cytosol] + phosphate [cytosol]. Hydroxymethylpyrimidine transport via ABC, encoded by 760744.3.758_26.peg or 760744.3.759_27.peg or 760744.3.760_28.peg.
- ATP [cytosol] + H2O [cytosol] + L-isoleucine [extracellular space] => ADP [cytosol] + H+ [cytosol] + L-isoleucine [cytosol] + phosphate [cytosol]. L-isoleucine transport via ABC system, encoded by 760744.3.786_22.peg or 760744.3.788_23.peg or 760744.3.789_26.peg or 760744.3.790_25.peg or 760744.3.791_24.peg.
- L-isoleucine [extracellular space] <=> L-isoleucine [cytosol]. Transport of L-Isoleucine  via Diffusion, encoded by 760744.3.199_29.peg.
- H+ [extracellular space] + L-isoleucine [extracellular space] => H+ [cytosol] + L-isoleucine [cytosol]. L isoleucine transport in via proton symport, encoded by CN53_RS06815.
- L-isoleucine [extracellular space] + Sodium [extracellular space] => L-isoleucine [cytosol] + Sodium [cytosol]. Transport of L-Isoleucine  via Sodium Symport, encoded by 760744.3.671_27.peg.
- ATP [cytosol] + H2O [cytosol] + Chicory inulin [extracellular space] => ADP [cytosol] + H+ [cytosol] + Chicory inulin [cytosol] + phosphate [cytosol]. Inulin import through ABC transport system, no gene assigned.
- Lactose [extracellular space] + Phosphoenolpyruvate [cytosol] => Lactose 6-phosphate [cytosol] + Pyruvate [cytosol]. Lactose transport via PEP:Pyr PTS (EC 2.8.3.1), encoded by (CN53_RS09595 or CN53_RS06200) or (CN53_RS09600 or CN53_RS06190) or (CN53_RS09595 or CN53_RS06200).
- ATP [cytosol] + H2O [cytosol] + L-leucine [extracellular space] => ADP [cytosol] + H+ [cytosol] + L-leucine [cytosol] + phosphate [cytosol]. L-leucine transport via ABC system, encoded by 760744.3.786_22.peg or 760744.3.788_23.peg or 760744.3.789_26.peg or 760744.3.790_25.peg or 760744.3.791_24.peg.
- H+ [extracellular space] + L-leucine [extracellular space] <=> H+ [cytosol] + L-leucine [cytosol]. L-leucine reversible transport via proton symport, encoded by CN53_RS06815.
- L-leucine [extracellular space] + Sodium [extracellular space] => L-leucine [cytosol] + Sodium [cytosol]. Transport of L-Leucine via Sodium Symport, encoded by 760744.3.671_27.peg.
- H+ [extracellular space] + L-lysine [extracellular space] <=> H+ [cytosol] + L-lysine [cytosol]. L-lysine reversible transport via proton symport, encoded by 760744.3.507_23.peg.
- H+ [extracellular space] + L-lactate [extracellular space] <=> H+ [cytosol] + L-lactate [cytosol]. L-Lactate Reversible Transport via Proton Symport, no gene assigned.
- ATP [cytosol] + H2O [cytosol] + Maltohexaose [extracellular space] => ADP [cytosol] + H+ [cytosol] + Maltohexaose [cytosol] + phosphate [cytosol]. maltohexaose transport via ABC system, encoded by CN53_RS14170 or CN53_RS14175 or CN53_RS14165.
- ATP [cytosol] + H2O [cytosol] + maltotriose [extracellular space] => ADP [cytosol] + H+ [cytosol] + maltotriose [cytosol] + phosphate [cytosol]. Maltotriose transport via ABC system (EC 3.6.3), encoded by CN53_RS14175 and unknown gene and CN53_RS14170 and CN53_RS14165.
- ATP [cytosol] + H2O [cytosol] + Maltose [extracellular space] => ADP [cytosol] + H+ [cytosol] + Maltose [cytosol] + phosphate [cytosol]. maltose transport via ABC system (EC 3.6.3.19), encoded by ((CN53_RS12940 or CN53_RS12440) and (CN53_RS04310 or CN53_RS12945) and CN53_RS12950) or CN53_RS11445 or (CN53_RS14170 and CN53_RS14165 and CN53_RS14175).
- Maltose [extracellular space] + Phosphoenolpyruvate [cytosol] => Maltose 6-phosphate [cytosol] + Pyruvate [cytosol]. maltose transport via PEP:Pyr PTS, encoded by unknown gene and CN53_RS07410 and CN53_RS09555 and CN53_RS07410.
- ATP [cytosol] + H2O [cytosol] + mannotriose (beta-1,4) [extracellular space] => ADP [cytosol] + H+ [cytosol] + mannotriose (beta-1,4) [cytosol] + phosphate [cytosol]. mannotriose transport via ABC transporter, no gene assigned.
- D-Mannose [extracellular space] + Phosphoenolpyruvate [cytosol] => D-Mannose 6-phosphate [cytosol] + Pyruvate [cytosol]. D-mannose transport via PEP:Pyr PTS, encoded by (CN53_RS05300 or CN53_RS14510) or (CN53_RS05310 and unknown gene and CN53_RS09555 and (CN53_RS14515 or CN53_RS05305) and CN53_RS05310).
- ATP [cytosol] + H2O [cytosol] + L-methionyl-L-alanine [extracellular space] => ADP [cytosol] + H+ [cytosol] + L-methionyl-L-alanine [cytosol] + phosphate [cytosol]. L-methionyl-L-alanine transport via ABC system, encoded by CN53_RS12900 or CN53_RS12910 or CN53_RS12905 or (CN53_RS11155 or CN53_RS15310 or CN53_RS12920 or CN53_RS08030 or CN53_RS05655).
- ATP [cytosol] + H2O [cytosol] + D-Methionine [extracellular space] => ADP [cytosol] + H+ [cytosol] + D-Methionine [cytosol] + phosphate [cytosol]. D-methionine transport via ABC system, encoded by unknown gene and CN53_RS04675 and CN53_RS04660.
- ATP [cytosol] + H2O [cytosol] + L-Methionine Sulfoxide [extracellular space] => ADP [cytosol] + H+ [cytosol] + L-Methionine Sulfoxide [cytosol] + phosphate [cytosol]. L-methionine S-oxide transport via ABC system, encoded by CN53_RS04660 and unknown gene and CN53_RS04675.
- ATP [cytosol] + H2O [cytosol] + L-methionine-R-sulfoxide [extracellular space] => ADP [cytosol] + H+ [cytosol] + L-methionine-R-sulfoxide [cytosol] + phosphate [cytosol]. L-methionine R-oxide transport via ABC system, encoded by CN53_RS04660 and CN53_RS04675 and unknown gene.
- ATP [cytosol] + H2O [cytosol] + L-methionine [extracellular space] => ADP [cytosol] + H+ [cytosol] + L-methionine [cytosol] + phosphate [cytosol]. L-methionine transport via ABC system, encoded by 760744.3.1379_23.peg or 760744.3.1942_23.peg or 760744.3.202_25.peg or 760744.3.204_23.peg or 760744.3.205_24.peg or 760744.3.545_26.peg or 760744.3.547_27.peg or 760744.3.548_28.peg or 760744.3.726_23.peg.
- Menaquinone 7 [extracellular space] => Menaquinone 7 [cytosol]. Menaquinone secretion (menaquinone 7), no gene assigned.
- D-Mannitol [extracellular space] + Phosphoenolpyruvate [cytosol] => D-Mannitol 1-phosphate [cytosol] + Pyruvate [cytosol]. mannitol transport via PEP:Pyr PTS, encoded by CN53_RS05810 and CN53_RS05800 and unknown gene and CN53_RS09555 and CN53_RS05800.
- ATP [cytosol] + H2O [cytosol] + Mn2+ [extracellular space] => ADP [cytosol] + H+ [cytosol] + Mn2+ [cytosol] + phosphate [cytosol]. manganese transport via ABC system (EC 3.6.3.35), encoded by CN53_RS11800 and CN53_RS11790 and unknown gene and CN53_RS11795.
- ATP [cytosol] + H2O [cytosol] + Nicotinate [extracellular space] => ADP [cytosol] + H+ [cytosol] + Nicotinate [cytosol] + phosphate [cytosol]. Nicotinic acid transport in via ABC transporter, encoded by 760744.3.1291.peg.
- H+ [extracellular space] + Sodium [cytosol] <=> H+ [cytosol] + Sodium [extracellular space]. Sodium Proton Antiporter (H:Na Is 1:1), encoded by CN53_RS06935 or (unknown gene and CN53_RS06935).
- H+ [cytosol] + Nicotinamide [cytosol] <=> H+ [extracellular space] + Nicotinamide [extracellular space]. Nicotinamide transport by proton symport reversible, no gene assigned.
- Ammonium [extracellular space] <=> Ammonium [cytosol]. Transport of Ammonium ion (EC 3.2.1.18), no gene assigned.
- NMN [extracellular space] => NMN [cytosol]. NMN permease, encoded by 760744.3.1915_8.peg.
- O2 [extracellular space] => O2 [cytosol]. O2 transport in via diffusion, no gene assigned.
- ATP [cytosol] + H2O [cytosol] + Lead [cytosol] => ADP [cytosol] + H+ [cytosol] + Lead [extracellular space] + phosphate [cytosol]. Lead (Pb+2) ABC transporter, encoded by CN53_RS07275 or CN53_RS14130.
- ATP [cytosol] + H2O [cytosol] + phosphate [extracellular space] => ADP [cytosol] + H+ [cytosol] + 2 phosphate [cytosol]. phosphate transport via ABC system (EC 3.6.3.27), encoded by (CN53_RS10635 or CN53_RS14040) and (CN53_RS14045 or CN53_RS10630) and (CN53_RS10620 or CN53_RS14055 or CN53_RS10615) and (CN53_RS10625 or CN53_RS14050).
- 3 Sodium [extracellular space] + phosphate [extracellular space] => 3 Sodium [cytosol] + phosphate [cytosol]. PIt7ir, encoded by CN53_RS06275.
- ATP [cytosol] + H2O [cytosol] + (R)-Pantothenate [extracellular space] => ADP [cytosol] + H+ [cytosol] + phosphate [cytosol] + (R)-Pantothenate [cytosol]. Pantothenate transport via ECF transporter, no gene assigned.
- ATP [cytosol] + H2O [cytosol] + L-proline [extracellular space] => ADP [cytosol] + H+ [cytosol] + phosphate [cytosol] + L-proline [cytosol]. L-proline transport via ABC system, encoded by CN53_RS12765 or CN53_RS12760.
- ATP [cytosol] + H2O [cytosol] + Putrescine [extracellular space] => ADP [cytosol] + H+ [cytosol] + phosphate [cytosol] + Putrescine [cytosol]. Putrescine-ABC transport (EC 3.6.3.31), encoded by CN53_RS10570 and unknown genes and CN53_RS10580 and unknown gene and CN53_RS10565 and CN53_RS10575.
- ATP [cytosol] + H2O [cytosol] + Pyridoxine [extracellular space] => ADP [cytosol] + H+ [cytosol] + phosphate [cytosol] + Pyridoxine [cytosol]. Pyridoxine transport via ECF transporter, no gene assigned.
- ATP [cytosol] + H2O [cytosol] + Ubiquinone-8 [extracellular space] => ADP [cytosol] + H+ [cytosol] + phosphate [cytosol] + Ubiquinone-8 [cytosol]. Ubiquinone-8 uptake via ABC transporter, no gene assigned.
- ATP [cytosol] + H2O [cytosol] + Raffinose [extracellular space] => ADP [cytosol] + H+ [cytosol] + phosphate [cytosol] + Raffinose [cytosol]. raffinose transport via ABC system (import), no gene assigned.
- H+ [extracellular space] + Riboflavin [extracellular space] <=> H+ [cytosol] + Riboflavin [cytosol]. riboflavin transport in via proton symport reversible, encoded by CN53_RS06245.
- ATP [cytosol] + H2O [cytosol] + Riboflavin [extracellular space] => ADP [cytosol] + H+ [cytosol] + phosphate [cytosol] + Riboflavin [cytosol]. Riboflavin Transport (ATP Dependent), encoded by 760744.3.550.peg.
- Phosphoenolpyruvate [cytosol] + Salicin [extracellular space] => Pyruvate [cytosol] + Salicin 6-phosphate [cytosol]. salicin transport via PEP:Pyr PTS, encoded by CN53_RS06615 and CN53_RS06615 and CN53_RS06615 and unknown gene and CN53_RS09555.
- Phosphoenolpyruvate [cytosol] + D-glucitol [extracellular space] => Pyruvate [cytosol] + D-Sorbitol 6-phosphate [cytosol]. D sorbitol transport via PEPPyr PTS, encoded by unknown genes and CN53_RS09555 and unknown gene.
- H+ [extracellular space] + sulfate [extracellular space] <=> H+ [cytosol] + sulfate [cytosol]. sulfate transport in via proton symport, no gene assigned.
- ATP [cytosol] + H2O [cytosol] + Spermidine [extracellular space] => ADP [cytosol] + H+ [cytosol] + phosphate [cytosol] + Spermidine [cytosol]. spermidine transport via ABC system (EC 3.6.3.31), encoded by unknown genes and CN53_RS10570 and CN53_RS10580 and unknown gene and CN53_RS10575 and CN53_RS10565.
- ATP [cytosol] + H2O [cytosol] + Stachyose [extracellular space] => ADP [cytosol] + H+ [cytosol] + phosphate [cytosol] + Stachyose [cytosol]. stachyose transport via ABC system (import), no gene assigned.
- H+ [extracellular space] + Succinate [extracellular space] <=> H+ [cytosol] + Succinate [cytosol]. succinate transport via proton symport, no gene assigned.
- Phosphoenolpyruvate [cytosol] + Sucrose [extracellular space] => Pyruvate [cytosol] + Sucrose 6-phosphate [cytosol]. sucrose transport via PEP:Pyr PTS (EC 2.7.1.69), encoded by CN53_RS12150 and CN53_RS12150 and unknown gene and CN53_RS09555.
- ATP [cytosol] + H2O [cytosol] + Thiamin [extracellular space] => ADP [cytosol] + H+ [cytosol] + phosphate [cytosol] + Thiamin [cytosol]. thiamine transport via ABC system, encoded by 760744.3.2270_42.peg or 760744.3.2271_43.peg or 760744.3.2272_44.peg.
- H+ [extracellular space] + L-threonine [extracellular space] <=> H+ [cytosol] + L-threonine [cytosol]. L-threonine reversible transport via proton symport, no gene assigned.
- H+ [extracellular space] + Trimethylamine N-oxide [extracellular space] <=> H+ [cytosol] + Trimethylamine N-oxide [cytosol]. Trimethylamine N-oxide transport via proton symport, reversible, no gene assigned.
- H+ [extracellular space] + trimethylamine [extracellular space] <=> H+ [cytosol] + trimethylamine [cytosol]. Trimethylamine transport via proton symport, reversible, no gene assigned.
- Phosphoenolpyruvate [cytosol] + Trehalose [extracellular space] => Pyruvate [cytosol] + alpha,alpha-Trehalose 6-phosphate [cytosol]. trehalose transport via PEP:Pyr PTS (EC 2.7.1.69), encoded by CN53_RS12870 and CN53_RS12870 and CN53_RS09555 and unknown gene.
- H+ [extracellular space] + uracil [extracellular space] => H+ [cytosol] + uracil [cytosol]. uracil transport in via proton symport, no gene assigned.
- ATP [cytosol] + H2O [cytosol] + L-valine [extracellular space] => ADP [cytosol] + H+ [cytosol] + phosphate [cytosol] + L-valine [cytosol]. L-valine transport via ABC system, encoded by 760744.3.786_22.peg or 760744.3.788_23.peg or 760744.3.789_26.peg or 760744.3.790_25.peg or 760744.3.791_24.peg.
- L-valine [extracellular space] <=> L-valine [cytosol]. L-Valine Transport via Diffusion (Extracellular to Cytosol), encoded by 760744.3.199_29.peg.
- H+ [extracellular space] + L-valine [extracellular space] => H+ [cytosol] + L-valine [cytosol]. L valine transport in via proton symport, encoded by CN53_RS06815.
- Sodium [extracellular space] + L-valine [extracellular space] => Sodium [cytosol] + L-valine [cytosol]. L-Valine Transport in via Sodium Symport, encoded by 760744.3.671_27.peg.
- H+ [extracellular space] + Xanthine [extracellular space] => H+ [cytosol] + Xanthine [cytosol]. xanthine transport in via proton symport, encoded by 760744.3.1904.peg.
- ATP [cytosol] + H2O [cytosol] + aldehydo-D-xylose [extracellular space] => ADP [cytosol] + H+ [cytosol] + phosphate [cytosol] + aldehydo-D-xylose [cytosol]. D-xylose transport via ABC system, no gene assigned.
- formaldehyde [extracellular space] <=> formaldehyde [cytosol]. Free Diffusion, no gene assigned.
- Chloride [extracellular space] <=> Chloride [cytosol]. Major Facilitator(MFS) TCDB:2.A.1.14.6, no gene assigned.
- 7-Aminoclonazepam [extracellular space] <=> 7-Aminoclonazepam [cytosol]. 7-Aminoclonazepam transport, reversible, hypothetical reaction, no gene assigned.
- 7-Amino Nitrozepam [extracellular space] <=> 7-Amino Nitrozepam [cytosol]. 7-Amino Nitrozepam transport, reversible, hypothetical reaction, no gene assigned.
- Chloramphenicol [extracellular space] <=> Chloramphenicol [cytosol]. Chloramphenicol transport, reversible, hypothetical reaction, no gene assigned.
- Clonazepam [extracellular space] <=> Clonazepam [cytosol]. Clonazepam transport, reversible, hypothetical reaction, no gene assigned.
- Nitrosochloramphenicol [extracellular space] <=> Nitrosochloramphenicol [cytosol]. Nitrosochloramphenicol transport, reversible, hypothetical reaction, no gene assigned.
- Nitrazepam, Benzalin, Neozepam [extracellular space] <=> Nitrazepam, Benzalin, Neozepam [cytosol]. Nitrazepam transport, reversible, hypothetical reaction, no gene assigned.
- ATP [cytosol] + Cu2+ [extracellular space] + H2O [cytosol] => ADP [cytosol] + Cu2+ [cytosol] + H+ [cytosol] + phosphate [cytosol]. Copper transport via ABC system (EC 3.6.3.4), encoded by CN53_RS07275 or CN53_RS14130.
- ATP [cytosol] + Cu2+ [cytosol] + H2O [cytosol] => ADP [cytosol] + Cu2+ [extracellular space] + H+ [cytosol] + phosphate [cytosol]. Copper export via ATPase (EC 3.6.3, 3.6.3.4), encoded by CN53_RS14130 or CN53_RS07275.
- ATP [cytosol] + H2O [cytosol] + magnesium [extracellular space] => ADP [cytosol] + H+ [cytosol] + magnesium [cytosol] + phosphate [cytosol]. magnesium transport via ABC system (EC 3.6.3.2), no gene assigned.
- magnesium [cytosol] <=> magnesium [extracellular space]. magnesium transport in/out via permease (no H+), encoded by CN53_RS04775 or CN53_RS12300.

Subsystem: Transport, extracellular